AGORA2 Ruminococcaceae nov ERR1022449: genome-scale metabolic model of Ruminococcaceae nov ERR1022449 (version 2.01)
AGORA2 reconstructs the metabolism of human-associated microbes: drafts from KBase/ModelSEED refined with the DEMETER pipeline (Heinken et al. 2023, PMID 36658342).

The model has 910 reactions, 893 metabolites and 527 genes. Metabolites by compartment: cytosol 801, extracellular space 92.

Subsystems (reactions, genes):
- Glycerophospholipid metabolism: 133, 12
- Exchange/demand reaction: 102, 114
- Transport, extracellular: 95, 46
- Fatty acid synthesis: 88, 7
- Cell wall biosynthesis: 37, 16
- Nucleotide interconversion: 33, 21
- Vitamin B12 metabolism: 26, 14
- Glycolysis/gluconeogenesis: 26, 29
- Valine, leucine, and isoleucine metabolism: 20, 10
- Folate metabolism: 19, 12
- Peptide metabolism: 18, 3
- Starch and sucrose metabolism: 14, 12
- NAD metabolism: 14, 10
- Pentose phosphate pathway: 14, 15
- Pyruvate metabolism: 13, 15
- Ubiquinone and other terpenoid-quinone biosynthesis: 13, 0
- Glycine, serine, alanine, and threonine metabolism: 13, 12
- Arginine and proline metabolism: 12, 10
- Purine synthesis: 11, 9
- Methionine and cysteine metabolism: 11, 8
- Vitamin B6 metabolism: 10, 7
- CoA synthesis: 10, 7
- Pentose and glucuronate interconversions: 10, 10
- Pyrimidine synthesis: 10, 16
- Terpenoid backbone biosynthesis: 10, 7
- Phenylalanine metabolism: 9, 10
- Pyrimidine catabolism: 9, 5
- Aminosugar metabolism: 8, 8
- Thiamine metabolism: 8, 10
- Tryptophan metabolism: 8, 7
- Histidine metabolism: 8, 8
- Citric acid cycle: 7, 9
- Alanine and aspartate metabolism: 7, 6
- Lysine metabolism: 6, 5
- Fructose and mannose metabolism: 6, 10
- Plant polysaccharide degradation: 5, 9
- Heme synthesis: 5, 5
- Galactose metabolism: 5, 13
- Glutamate metabolism: 5, 9
- Propanoate metabolism: 4, 7
- Beta-alanine metabolism: 4, 2
- Vitamin B2 metabolism: 4, 3
- Purine catabolism: 3, 4
- Urea cycle: 3, 2
- Sulfur metabolism: 3, 5
- Reactions with no subsystem: 3, 5
- Cholesterol metabolism: 3, 2
- Glyoxylate and dicarboxylate metabolism: 3, 4
- Nucleotide salvage pathway: 3, 2
- Unassigned: 3, 3
- Fatty acid oxidation: 2, 3
- Glutathione metabolism: 2, 3
- Biotin metabolism: 2, 2
- tRNA Charging: 2, 2
- Tyrosine metabolism: 2, 1
- Benzoate degradation: 1, 2
- Nucleotide sugar metabolism: 1, 1
- Tetrahydrobiopterin metabolism: 1, 1
- Squalene and cholesterol synthesis: 1, 0
- Oxidative phosphorylation: 1, 1
- ROS detoxification: 1, 1